One subsystem of Gut microbiome atlas model msp_0364, a genome-scale metabolic model of Intestinimonas butyriciproducens (metagenomic species pangenome msp_0364): 8 reactions.
The model file names no subsystems; reactions are grouped by the subsystem or pathway that their identifiers have in BiGG, VMH, KEGG or MetaCyc, so a group may be only a fragment of its pathway.

reaction | equation | compartment | EC | gene rule | PMID
D-Glucitol:NAD+ 2-oxidoreductase | NAD + Sorbitol <=> NADH + H+ + D-Fructose | cytosol | 1.1.1.14, 1.1.1.15 | - | -
ATP:D-glucose 6-phosphotransferase | ATP + D-Mannose => ADP + D-mannose-6-phosphate | cytosol | 2.7.1.1, 2.7.1.7 | - | -
D-Mannose 6-phosphate 1,6-phosphomutase | D-mannose-6-phosphate <=> D-Mannose1-phosphate | cytosol | 5.4.2.8 | - | -
GTP:alpha-D-mannose-1-phosphate guanylyltransferase | GTP + D-Mannose1-phosphate <=> PPi + GDP-mannose | cytosol | 2.7.7.13 | - | -
L-Fuculose-1-phosphate lactaldehyde-lyase | L-Fuculose1-phosphate <=> Glycerone-phosphate + L-Lactaldehyde | cytosol | 4.1.2.17 | - | -
L-Rhamnulose-1-phosphate lactaldehyde-lyase | L-Rhamnulose 1-phosphate <=> Glycerone-phosphate + L-Lactaldehyde | cytosol | 4.1.2.19 | - | -
D-Fructose 1-phosphate D-glyceraldehyde-3-phosphate-lyase | D-fructose-1-phosphate => Glycerone-phosphate + D-Glyceraldehyde | cytosol | 4.1.2.13 | - | -
ATP:D-glyceraldehyde 3-phosphotransferase | ATP + D-Glyceraldehyde => ADP + Glyceraldehyde3-phosphate | cytosol | 2.7.1.28 | - | -

Subsystem: Fructose and mannose metabolism